One subsystem of lane122s000515_shovill (franciscozorrilla/soil_auxo), a genome-scale metabolic model of an organism or community that the file does not name: 3 reactions and 4 genes.
The model file names no subsystems; reactions are grouped by the subsystem or pathway that their identifiers have in BiGG, VMH, KEGG or MetaCyc, so a group may be only a fragment of its pathway.

1. Alcohol dehydrogenase  glycerol  NADP, EC 1.1.1.2, 1.1.1.21, 1.1.1.372, 1.1.1.72
   D-Glyceraldehyde + H+ + Nicotinamide adenine dinucleotide phosphate - reduced <-> Glycerol + Nicotinamide adenine dinucleotide phosphate  (cytosol)
   Genes: contig00001_706 or contig00003_264

2. Dihydroxyacetone kinase, EC 2.7.1.29
   ATP + Dihydroxyacetone -> ADP + Dihydroxyacetone phosphate + H+  (cytosol)
   Genes: contig00001_1612

3. D-Glyceraldehyde dehydrogenase, EC 1.2.1.3
   D-Glyceraldehyde + H2O + Nicotinamide adenine dinucleotide -> (R)-Glycerate + 2 H+ + Nicotinamide adenine dinucleotide - reduced  (cytosol)
   Genes: contig00001_939

Genes: contig00001_706, contig00003_264, contig00001_1612, contig00001_939

Subsystem: Glycerolipid metabolism